Pathway: Cyanoamino acid metabolism - Pedobacter sp. WC2423
KEGG pathway pedo00460
Organism: Pedobacter sp. WC2423 (Prokaryotes > Bacteria > Bacteroidota > Pedobacter)
The steps and any description are KEGG's general ones. This genome's genes are matched to them by orthology.
Only part of this genome's gene assignments is listed here.
Class: Metabolism > Metabolism of other amino acids

Reactions:
  L-Asparagine => L-Aspartate. L-Asparagine + H2O <=> L-Aspartate + Ammonia (R00485, EC 3.5.1.1). Catalysed by L-asparaginase / beta-aspartyl-peptidase: AB3G38_09005.
  Dhurrin => (S)-4-Hydroxymandelonitrile. Dhurrin + H2O <=> (S)-4-Hydroxymandelonitrile + beta-D-Glucose (R10035, EC 3.2.1.21). Catalysed by beta-glucosidase: AB3G38_19955; beta-glucosidase: AB3G38_19770.
  Glycine <=> L-Serine. 5,10-Methylenetetrahydrofolate + Glycine + H2O <=> Tetrahydrofolate + L-Serine (R00945, EC 2.1.2.1). Catalysed by glycine hydroxymethyltransferase: glyA (AB3G38_14965).
  Prunasin => Mandelonitrile. Prunasin + H2O <=> Mandelonitrile + D-Glucose (R02558, EC 3.2.1.21). Catalysed by beta-glucosidase: AB3G38_19955; beta-glucosidase: AB3G38_19770.
  Amygdalin => Prunasin. Prunasin + D-Glucose <=> Amygdalin + H2O (R02985, EC 3.2.1.21). Catalysed by beta-glucosidase: AB3G38_19955; beta-glucosidase: AB3G38_19770.
  Lotaustralin => (2R)-2-Hydroxy-2-methylbutanenitrile. Lotaustralin + H2O <=> (2R)-2-Hydroxy-2-methylbutanenitrile + beta-D-Glucose (R10039, EC 3.2.1.21). Catalysed by beta-glucosidase: AB3G38_19955; beta-glucosidase: AB3G38_19770.
  Linamarin => Acetone cyanohydrin. Linamarin + H2O <=> Acetone cyanohydrin + beta-D-Glucose (R10040, EC 3.2.1.21). Catalysed by beta-glucosidase: AB3G38_19955; beta-glucosidase: AB3G38_19770.
